BiGGr 562_46712: Oxidative Phosphorylation
Organism: Escherichia coli (genome 562.46712)
49 reactions and 96 genes.
The model file names no subsystems; reactions are grouped by the subsystem or pathway that their identifiers have in BiGG, VMH, KEGG or MetaCyc, so a group may be only a fragment of its pathway.

1. glycerol-3-phosphate dehydrogenase (ubiquinone-8)
   sn-glycerol 3-phosphate(2-) + ubiquinone-8 -> glycerone phosphate(2-) + ubiquinol-8  (cytosol)
   Genes: (HACGFLCL_01664 and HACGFLCL_01665 and HACGFLCL_01666) or HACGFLCL_00412

2. gamma-butyrobetainyl-CoA: carnitine CoA transferase, EC 2.8.3.21
   gamma-butyrobetainyl-CoA(3-) + (R)-carnitine <-> (R)-carnitinyl-CoA(3-) + 4-(trimethylammonio)butanoate  (cytosol)
   Genes: HACGFLCL_04782

3. crotonobetainyl-CoA: carnitine CoA transferase, EC 2.8.3.21
   (R)-carnitine + (E)-4-(trimethylammonio)but-2-enoyl-CoA(3-) <-> (R)-carnitinyl-CoA(3-) + (E)-4-(trimethylammonio)but-2-enoate  (cytosol)
   Genes: HACGFLCL_04782

4. Carnityl-CoA dehydratse, EC 4.2.1.149
   (R)-carnitinyl-CoA(3-) <-> (E)-4-(trimethylammonio)but-2-enoyl-CoA(3-) + H2O  (cytosol)
   Genes: HACGFLCL_04784

5. carnitine-CoA racemase, EC 5.1.1
   (R)-carnitinyl-CoA(3-) <-> (S)-carnitinyl-CoA(3-)  (cytosol)
   Genes: HACGFLCL_04784

6. Crotonobetaine-CoA Ligase
   ATP(4-) + coenzyme A(4-) + (E)-4-(trimethylammonio)but-2-enoate -> ADP(3-) + (E)-4-(trimethylammonio)but-2-enoyl-CoA(3-) + phosphate  (cytosol)
   Genes: HACGFLCL_04783

7. ATP synthase (four protons for one ATP) (periplasm), EC 3.6.3.14
   ADP(3-) [cytosol] + 4 hydron [periplasm] + phosphate [cytosol] <-> ATP(4-) [cytosol] + H2O [cytosol] + 3 hydron [cytosol]
   Genes: (HACGFLCL_00003 and HACGFLCL_00011 and HACGFLCL_00009 and HACGFLCL_00007 and HACGFLCL_00008 and HACGFLCL_00010 and HACGFLCL_00004 and HACGFLCL_00006 and HACGFLCL_00005) or (HACGFLCL_00011 and HACGFLCL_00009 and HACGFLCL_00007 and HACGFLCL_00008 and HACGFLCL_00010 and HACGFLCL_00004 and HACGFLCL_00006 and HACGFLCL_00005)

8. polyphosphate kinase
   ATP(4-) + diphosphate(3-) -> ADP(3-) + triphosphate(4-)  (cytosol)
   Genes: HACGFLCL_01345

9. polyphosphate kinase
   ATP(4-) + phosphate -> ADP(3-) + diphosphate(3-)  (cytosol)
   Genes: HACGFLCL_01345

10. D-Carnitine-CoA Ligase
   ATP(4-) + coenzyme A(4-) + (S)-carnitine -> ADP(3-) + (S)-carnitinyl-CoA(3-) + phosphate  (cytosol)
   Genes: HACGFLCL_04783

11. Carnitine-CoA Ligase
   ATP(4-) + coenzyme A(4-) + (R)-carnitine -> ADP(3-) + (R)-carnitinyl-CoA(3-) + phosphate  (cytosol)
   Genes: HACGFLCL_04781

12. NADH dehydrogenase (demethylmenaquinone-8 & 0 protons)
   2-demethylmenaquinone-8 + hydron + NADH(2-) -> 2-demethylmenaquinol-8 + NAD(1-)  (cytosol)
   Genes: HACGFLCL_03413 or HACGFLCL_03625 or HACGFLCL_04774 or HACGFLCL_00031

13. Trimethylamine N-oxide reductase (demethylmenaquinol 8)
   2-demethylmenaquinol-8 + hydron + trimethylamine N-oxide -> 2-demethylmenaquinone-8 + H2O + trimethylammonium  (cytosol)
   Genes: HACGFLCL_03797 and HACGFLCL_03796 and HACGFLCL_03798

14. glycerol-3-phosphate dehydrogenase (demethylmenaquinone-8), EC 1.1.99.5
   2-demethylmenaquinone-8 + sn-glycerol 3-phosphate(2-) -> 2-demethylmenaquinol-8 + glycerone phosphate(2-)  (cytosol)
   Genes: HACGFLCL_01664 and HACGFLCL_01665 and HACGFLCL_01666

15. Dimethyl sulfoxide reductase (Demethylmenaquinol 8)
   2-demethylmenaquinol-8 + dimethyl sulfoxide -> 2-demethylmenaquinone-8 + dimethyl sulfide + H2O  (cytosol)
   Genes: HACGFLCL_03797 and HACGFLCL_03796 and HACGFLCL_03798

16. NADPH Quinone Reductase (2-Demethylmenaquinone-8)
   2-demethylmenaquinone-8 + hydron + NADPH(4-) -> 2-demethylmenaquinol-8 + NADP(3-)  (cytosol)
   Genes: HACGFLCL_00787

17. Trimethylamine N-oxide reductase (demethylmenaquinol 8) (periplasm)
   2-demethylmenaquinol-8 [cytosol] + hydron [periplasm] + trimethylamine N-oxide [periplasm] -> 2-demethylmenaquinone-8 [cytosol] + H2O [periplasm] + trimethylammonium [periplasm]
   Genes: (HACGFLCL_03633 and HACGFLCL_03635) or (HACGFLCL_02285 and HACGFLCL_02284)

18. Hydrogenase (Demethylmenaquinone-8: 2 protons) (periplasm), EC 1.18.99.1
   2-demethylmenaquinone-8 [cytosol] + dihydrogen [cytosol] + 2 hydron [cytosol] -> 2-demethylmenaquinol-8 [cytosol] + 2 hydron [periplasm]
   Genes: (HACGFLCL_03655 and HACGFLCL_03654 and HACGFLCL_03656) or (HACGFLCL_00815 and HACGFLCL_00812 and HACGFLCL_00813 and HACGFLCL_00814)

19. Dimethyl sulfoxide reductase (Demethylmenaquinol 8) (periplasm)
   2-demethylmenaquinol-8 [cytosol] + dimethyl sulfoxide [periplasm] -> 2-demethylmenaquinone-8 [cytosol] + dimethyl sulfide [periplasm] + H2O [periplasm]
   Genes: HACGFLCL_02285 and HACGFLCL_02284

20. NADH dehydrogenase (demethylmenaquinone-8 & 3 protons) (periplasm), EC 1.6.5.3
   2-demethylmenaquinone-8 [cytosol] + 4 hydron [cytosol] + NADH(2-) [cytosol] -> 2-demethylmenaquinol-8 [cytosol] + 3 hydron [periplasm] + NAD(1-) [cytosol]
   Genes: HACGFLCL_01632 and HACGFLCL_01634 and HACGFLCL_01627 and HACGFLCL_01629 and HACGFLCL_01633 and HACGFLCL_01623 and HACGFLCL_01635 and HACGFLCL_01624 and HACGFLCL_01628 and HACGFLCL_01630 and HACGFLCL_01625 and HACGFLCL_01631 and HACGFLCL_01626

21. NAD(P) transhydrogenase (periplasm), EC 1.6.1.1
   2 hydron [periplasm] + NADH(2-) [cytosol] + NADP(3-) [cytosol] -> 2 hydron [cytosol] + NAD(1-) [cytosol] + NADPH(4-) [cytosol]
   Genes: HACGFLCL_02571 and HACGFLCL_02570

22. NADH dehydrogenase (menaquinone-8 & 0 protons)
   hydron + menaquinone-8 + NADH(2-) -> menaquinol-8 + NAD(1-)  (cytosol)
   Genes: HACGFLCL_03413 or HACGFLCL_00031 or HACGFLCL_04774 or HACGFLCL_03625

23. Dimethyl sulfoxide reductase (Menaquinol 8)
   dimethyl sulfoxide + menaquinol-8 -> dimethyl sulfide + H2O + menaquinone-8  (cytosol)
   Genes: (HACGFLCL_02584 and HACGFLCL_02583 and HACGFLCL_02585 and HACGFLCL_02586) or (HACGFLCL_03797 and HACGFLCL_03796 and HACGFLCL_03798 and HACGFLCL_01324 and HACGFLCL_01323) or (HACGFLCL_01324 and HACGFLCL_01323)

24. glycerol-3-phosphate dehydrogenase (menaquinone-8)
   sn-glycerol 3-phosphate(2-) + menaquinone-8 -> glycerone phosphate(2-) + menaquinol-8  (cytosol)
   Genes: HACGFLCL_01664 and HACGFLCL_01665 and HACGFLCL_01666

25. Trimethylamine N-oxide reductase (menaquinol 8)
   hydron + menaquinol-8 + trimethylamine N-oxide -> H2O + menaquinone-8 + trimethylammonium  (cytosol)
   Genes: (HACGFLCL_03797 and HACGFLCL_03796 and HACGFLCL_03798) or (HACGFLCL_02584 and HACGFLCL_02583 and HACGFLCL_02585 and HACGFLCL_02586)

26. Hydrogenase (menaquinone8: 2 protons) (periplasm)
   dihydrogen [cytosol] + 2 hydron [cytosol] + menaquinone-8 [cytosol] -> 2 hydron [periplasm] + menaquinol-8 [cytosol]
   Genes: (HACGFLCL_03655 and HACGFLCL_03654 and HACGFLCL_03656) or (HACGFLCL_00815 and HACGFLCL_00812 and HACGFLCL_00813 and HACGFLCL_00814)

27. Trimethylamine N-oxide reductase (menaquinol 8) (periplasm)
   hydron [periplasm] + menaquinol-8 [cytosol] + trimethylamine N-oxide [periplasm] -> H2O [periplasm] + menaquinone-8 [cytosol] + trimethylammonium [periplasm]
   Genes: (HACGFLCL_03633 and HACGFLCL_03635) or (HACGFLCL_02285 and HACGFLCL_02284)

28. L-Lactate dehydrogenase (menaquinone), EC 1.1.2.3
   (S)-lactate + menaquinone-8 -> menaquinol-8 + pyruvate  (cytosol)
   Genes: (HACGFLCL_04447 and HACGFLCL_04445 and HACGFLCL_04446) or HACGFLCL_00191

29. Dimethyl sulfoxide reductase (Menaquinol 8) (periplasm)
   dimethyl sulfoxide [periplasm] + menaquinol-8 [cytosol] -> dimethyl sulfide [periplasm] + H2O [periplasm] + menaquinone-8 [cytosol]
   Genes: HACGFLCL_02285 and HACGFLCL_02284

30. NADPH Quinone Reductase (Menaquinone-8)
   hydron + menaquinone-8 + NADPH(4-) -> menaquinol-8 + NADP(3-)  (cytosol)
   Genes: HACGFLCL_00787

31. cytochrome oxidase bd (menaquinol-8: 2 protons) (periplasm)
   2 hydron [cytosol] + menaquinol-8 [cytosol] + 0.5 dioxygen [cytosol] -> H2O [cytosol] + 2 hydron [periplasm] + menaquinone-8 [cytosol]
   Genes: HACGFLCL_03650 and HACGFLCL_03649

32. NADH dehydrogenase (menaquinone-8 & 3 protons) (periplasm), EC 1.6.5.3
   4 hydron [cytosol] + menaquinone-8 [cytosol] + NADH(2-) [cytosol] -> 3 hydron [periplasm] + menaquinol-8 [cytosol] + NAD(1-) [cytosol]
   Genes: HACGFLCL_01632 and HACGFLCL_01634 and HACGFLCL_01627 and HACGFLCL_01629 and HACGFLCL_01633 and HACGFLCL_01623 and HACGFLCL_01635 and HACGFLCL_01624 and HACGFLCL_01628 and HACGFLCL_01630 and HACGFLCL_01625 and HACGFLCL_01631 and HACGFLCL_01626

33. quinol monooxygenase (menaquinol 8)
   menaquinol-8 + 2 dioxygen -> 2 hydron + menaquinone-8 + 2 superoxide  (cytosol)
   Genes: HACGFLCL_00786

34. nitrite Reductase (NADH), EC 1.7.1.15, 1.7.1.4
   5 hydron + 3 NADH(2-) + nitrite -> 2 H2O + 3 NAD(1-) + ammonium  (cytosol)
   Genes: HACGFLCL_00465 and HACGFLCL_00466

35. NAD transhydrogenase, EC 1.6.1.1, 1.6.1.2, 1.6.1.3
   NAD(1-) + NADPH(4-) -> NADH(2-) + NADP(3-)  (cytosol)
   Genes: HACGFLCL_05278

36. NADH dehydrogenase (ubiquinone-8 )
   hydron + NADH(2-) + ubiquinone-8 -> NAD(1-) + ubiquinol-8  (cytosol)
   Genes: HACGFLCL_03413 or HACGFLCL_04774 or HACGFLCL_00031 or HACGFLCL_03625

37. NADH dehydrogenase (ubiquinone-8 & 3 protons) (periplasm), EC 1.6.5.3
   4 hydron [cytosol] + NADH(2-) [cytosol] + ubiquinone-8 [cytosol] -> 3 hydron [periplasm] + NAD(1-) [cytosol] + ubiquinol-8 [cytosol]
   Genes: HACGFLCL_00935

38. cytochrome oxidase bd (ubiquinol-8: 2 protons) (periplasm)
   2 hydron [cytosol] + 0.5 dioxygen [cytosol] + ubiquinol-8 [cytosol] -> H2O [cytosol] + 2 hydron [periplasm] + ubiquinone-8 [cytosol]
   Genes: (HACGFLCL_03650 and HACGFLCL_03649) or (HACGFLCL_04015 and HACGFLCL_04016 and HACGFLCL_04014)

39. NADPH Quinone Reductase (Ubiquinone-8)
   hydron + NADPH(4-) + ubiquinone-8 -> NADP(3-) + ubiquinol-8  (cytosol)
   Genes: HACGFLCL_00787

40. hydrogenase (ubiquinone-8: 2 protons) (periplasm)
   dihydrogen [cytosol] + 2 hydron [cytosol] + ubiquinone-8 [cytosol] -> 2 hydron [periplasm] + ubiquinol-8 [cytosol]
   Genes: (HACGFLCL_03655 and HACGFLCL_03654 and HACGFLCL_03656) or (HACGFLCL_00815 and HACGFLCL_00812 and HACGFLCL_00813 and HACGFLCL_00814) or (HACGFLCL_01116 and HACGFLCL_01115 and HACGFLCL_01114 and HACGFLCL_01118 and HACGFLCL_01117 and HACGFLCL_01119)

41. cytochrome oxidase bo3 (ubiquinol-8: 4 protons) (periplasm)
   4 hydron [cytosol] + 0.5 dioxygen [cytosol] + ubiquinol-8 [cytosol] -> H2O [cytosol] + 4 hydron [periplasm] + ubiquinone-8 [cytosol]
   Genes: HACGFLCL_04307 and HACGFLCL_04308 and HACGFLCL_04310 and HACGFLCL_04309

42. formate dehydrogenase (quinone-8) (periplasm)
   formate [periplasm] + 2 hydron [cytosol] + ubiquinone-8 [cytosol] -> CO2 [periplasm] + hydron [periplasm] + ubiquinol-8 [cytosol]
   Genes: (HACGFLCL_05354 and HACGFLCL_05352 and HACGFLCL_05355) or (HACGFLCL_02868 and HACGFLCL_02865 and HACGFLCL_02866)

43. Formate Dehydrogenase (menaquinone-8) (periplasm)
   formate [periplasm] + 2 hydron [cytosol] + menaquinone-8 [cytosol] -> CO2 [periplasm] + hydron [periplasm] + menaquinol-8 [cytosol]
   Genes: (HACGFLCL_02868 and HACGFLCL_02865 and HACGFLCL_02866) or (HACGFLCL_05354 and HACGFLCL_05352 and HACGFLCL_05355)

44. pyruvate oxidase
   H2O + pyruvate + ubiquinone-8 -> acetate + CO2 + ubiquinol-8  (cytosol)
   Genes: HACGFLCL_03821

45. Glucose dehydrogenase (ubiquinone-8 as acceptor) (periplasm)
   D-glucopyranose [periplasm] + H2O [periplasm] + ubiquinone-8 [cytosol] -> D-gluconate [periplasm] + hydron [periplasm] + ubiquinol-8 [cytosol]
   Genes: HACGFLCL_04698 or HACGFLCL_03860

46. L-Lactate dehydrogenase (ubiquinone), EC 1.1.2.3
   (S)-lactate + ubiquinone-8 -> pyruvate + ubiquinol-8  (cytosol)
   Genes: (HACGFLCL_04445 and HACGFLCL_04447 and HACGFLCL_04446) or HACGFLCL_00191

47. D-lactate dehydrogenase
   (R)-lactate + ubiquinone-8 -> pyruvate + ubiquinol-8  (cytosol)
   Genes: HACGFLCL_01779

48. quinol monooxygenase (Ubiquinol-8)
   2 dioxygen + ubiquinol-8 -> 2 hydron + 2 superoxide + ubiquinone-8  (cytosol)
   Genes: HACGFLCL_00786

49. succinate dehydrogenase (irreversible)
   ubiquinone-8 + succinate(2-) -> fumarate(2-) + ubiquinol-8  (cytosol)
   Genes: HACGFLCL_04036 and HACGFLCL_04035 and HACGFLCL_04034 and HACGFLCL_04033